Pathway: Nitrogen cycle - Rhodanobacter denitrificans
KEGG pathway rhd01310
Organism: Rhodanobacter denitrificans (Prokaryotes > Bacteria > other Gammaproteobacteria > Rhodanobacter)
Projected from a reference pathway through KEGG orthologs, so not all of it need apply to this organism.
Class: Pathway map

This map is essentially the same as map00910 Nitrogen metabolism, but an emphasis here is how chemical compounds are transformed as a biogeochemical cycle and how different microorganisms are involved in specific transformation processes represented by KEGG module M numbers. They include: nitrogen fixation of converting atmospheric nitrogen to ammonia by diazotrophs, such as Rhizobium and Klebsiella, nitrification or oxidation of ammonia to nitrite and nitrate by denitrifying bacteria, such as Nitrosospira, denitrification or reduction of nitrate ultimately to molecular nitrogen by denitrifying bacteria, such as Pseudomonas, dissimilatory nitrate reduction from nitrate to ammonia by many bacteria including Enterobacteria, and annamox or anaerobic ammonium oxidation for conversion of nitrite and ammonium ion directly to molecular nitrogen by certain Planctomycetota. In the nitrogen cycle, eukaryotes are involved only in the energy-consuming assimilatory nitrate reduction. More details of organism groups responsible for each transformation step can be viewed from Taxonomy mapping.

## Denitrification, nitrate => nitrogen (module M00529, partly present)
1) Nitrate => Nitrite. Nitrite + Acceptor + H2O <=> Nitrate + Reduced acceptor (R00798, EC 1.7.99.-). Catalysed by nitrate reductase / nitrite oxidoreductase, alpha subunit: R2APBS1_2898; nitrate reductase / nitrite oxidoreductase, beta subunit: R2APBS1_2897; nitrate reductase gamma subunit: R2APBS1_2895.
2) Nitrite => Nitric oxide. Nitric oxide + H2O + Ferricytochrome c <=> Nitrite + Ferrocytochrome c + H+ (R00783, EC 1.7.2.1). Catalysed by nitrite reductase (NO-forming): R2APBS1_2921, R2APBS1_3667. Alternatively: Nitric oxide + H2O + Oxidized azurin <=> Nitrite + Reduced azurin + H+ (R00785, EC 1.7.2.1). Catalysed by nitrite reductase (NO-forming): R2APBS1_2921, R2APBS1_3667.
3) Nitric oxide => Nitrous oxide. 2 Nitric oxide + 2 Ferrocytochrome c + 2 H+ <=> Nitrous oxide + 2 Ferricytochrome c + H2O (R00294, EC 1.7.2.5). Catalysed by nitric oxide reductase subunit B: R2APBS1_2300, R2APBS1_2875, R2APBS1_2881.
4) Nitrous oxide => Nitrogen. Nitrogen + 2 Ferricytochrome c + H2O <=> Nitrous oxide + 2 Ferrocytochrome c + 2 H+ (R02804, EC 1.7.2.4). Catalysed by nitrous-oxide reductase: R2APBS1_2771.

## Further reactions
- Nitrate => Nitrite. Nitrate + Hydroquinone <=> Nitrite + Quinone + H2O (R09497, EC 1.7.5.1). Catalysed by nitrate reductase / nitrite oxidoreductase, alpha subunit: R2APBS1_2898; nitrate reductase / nitrite oxidoreductase, beta subunit: R2APBS1_2897; nitrate reductase gamma subunit: R2APBS1_2895.
